Lactobacillus xiangfangensis strain LMG 26013 (Tjmoutinho/Lactobacillus): Reactions with no subsystem (part 1 of 2)
Organism: Lactiplantibacillus xiangfangensis
310 reactions and 226 genes.

1. N-Acyl-L-aspartate amidohydrolase (rxn00390_c), EC 3.5.1.15
   H2O + N-Acyl-L-aspartate <=> L-Aspartate + Carboxylic acid  (cytosol)
   Genes: 942150_._3_._peg_._1626

2. aminopeptidase (rxn12637_c), EC 3.4.13.18
   H2O + gly-asp-L <=> Glycine + L-Aspartate  (cytosol)
   Genes: 942150_._3_._peg_._2687 or 942150_._3_._peg_._517

3. Gly-Phe aminopeptidase (rxn12846_c), EC 3.4.11.2
   H2O + Gly-Phe <=> Glycine + L-Phenylalanine  (cytosol)
   Genes: 942150_._3_._peg_._2687 or 942150_._3_._peg_._517

4. aminopeptidase (rxn12641_c), EC 3.4.13.18
   H2O + L-alanylglycine <=> Glycine + L-Alanine  (cytosol)
   Genes: 942150_._3_._peg_._2687 or 942150_._3_._peg_._517

5. Gly-Try aminopeptidase (rxn12847_c), EC 3.4.11.2
   H2O + Gly-Tyr <=> Glycine + L-Tyrosine  (cytosol)
   Genes: 942150_._3_._peg_._2687 or 942150_._3_._peg_._517

6. aminopeptidase (rxn12646_c), EC 3.4.13.18
   H2O + Gly-Gln <=> Glycine + L-Glutamine  (cytosol)
   Genes: 942150_._3_._peg_._2687 or 942150_._3_._peg_._517

7. Gly-Cys aminopeptidase (rxn12844_c), EC 3.4.11.2
   H2O + Gly-Cys <=> Glycine + L-Cysteine  (cytosol)
   Genes: 942150_._3_._peg_._2687 or 942150_._3_._peg_._517

8. methionyl aminopeptidase (rxn12634_c)
   H2O + gly-glu-L <=> L-Glutamate + Glycine  (cytosol)
   Genes: 942150_._3_._peg_._2687 or 942150_._3_._peg_._517

9. 10-Formyltetrahydrofolate:L-glutamate ligase (ADP-forming) (rxn01210_c), EC 6.3.2.12, 6.3.2.17
   ATP + L-Glutamate + 10-Formyltetrahydrofolate => ADP + Phosphate + H+ + 10-Formyl-THF-L-glutamate  (cytosol)
   Genes: (942150_._3_._peg_._1137 or 942150_._3_._peg_._1438) and (942150_._3_._peg_._1137 or 942150_._3_._peg_._1438)

10. methionyl aminopeptidase (rxn12640_c)
   H2O + ala-L-glu-L <=> L-Glutamate + L-Alanine  (cytosol)
   Genes: 942150_._3_._peg_._2687 or 942150_._3_._peg_._517

11. 4-Hydroxy-L-glutamate:2-oxoglutarate aminotransferase (rxn02339_c), EC 2.6.1.23
   2-Oxoglutarate + 4-Hydroxy-L-glutamate <=> L-Glutamate + 4-Hydroxy-2-oxoglutarate  (cytosol)
   Genes: 942150_._3_._peg_._1000 or 942150_._3_._peg_._141 or 942150_._3_._peg_._2244 or 942150_._3_._peg_._2247 or 942150_._3_._peg_._598 or 942150_._3_._peg_._965

12. ATP:L-glutamate 1-phosphotransferase (rxn00181_c), EC 2.7.2.13
   ATP + L-Glutamate + H+ <=> ADP + L-Glutamyl 1-phosphate  (cytosol)
   Genes: 942150_._3_._peg_._212

13. GramPositiveBiomass auto biomass (bio1)
   41.2914 ATP + 0.00793966 NAD + 0.00793966 NADP + 0.00793966 CoA + 0.00793966 FAD + 0.00793966 Pyridoxal phosphate + 0.00793966 S-Adenosyl-L-methionine + 0.261005 L-Glutamate + 0.00793966 Heme + 0.00793966 Mn2+ + 0.409331 Glycine + 0.00793966 Zn2+ + 0.267561 L-Alanine + 0.0424026 GTP + 0.323695 L-Lysine + 0.148326 L-Aspartate + 0.00793966 GSH + 0.00793966 Sulfate + 0.193398 L-Arginine + 0.0261242 CTP + 0.261005 L-Glutamine + 0.216753 L-Serine + 0.00793966 TPP + 0.00793966 Cu2+ + 0.113498 L-Methionine + 0.0282247 UTP + 0.00793966 Ca2+ + 0.0544956 L-Tryptophan + 0.176189 L-Phenylalanine + 41.257 H+ + 0.11104 L-Tyrosine + 0.056954 L-Cysteine + 0.00793966 Tetrahydrofolate + 0.00793966 Cl- + 0.34746 L-Leucine + 0.0147569 dATP + 0.00793966 Putrescine + 0.0819482 L-Histidine + 0.161028 L-Proline + 0.148326 L-Asparagine + 0.00793966 Co2+ + 0.307716 L-Valine + 0.186842 L-Threonine + 0.00793966 Calomide + 0.00793966 10-Formyltetrahydrofolate + 0.00793966 K+ + 0.00793966 Riboflavin + 0.0121178 dGTP + 0.00793966 Mg + 0.00793966 Spermidine + 0.270429 L-Isoleucine + 0.00793966 5-Methyltetrahydrofolate + 0.0121178 dCTP + 0.0147569 TTP + 0.00793966 Siroheme + 0.00180606 Bactoprenyl diphosphate + 0.00793966 Fe2+ + 0.00793966 fe3 + 0.00180606 tcam + 0.00793966 ACP + 0.00793966 2-Demethylmenaquinone 8 + 0.00793966 Menaquinone 8 + 0.00858713 phosphatidylethanolamine dioctadecanoyl + 0.00858713 Phosphatidylglycerol dioctadecanoyl + 0.00793966 Ubiquinone-8 + 0.00180606 Peptidoglycan polymer (n subunits) + 0.00180606 glycerol teichoic acid (n=45), linked, unsubstituted + 0.00180606 glycerol teichoic acid (n=45), linked, D-ala substituted + 0.00180606 glycerol teichoic acid (n=45), linked, glucose substituted + 0.00858713 Diisoheptadecanoylphosphatidylethanolamine + 0.00858713 Dianteisoheptadecanoylphosphatidylethanolamine + 0.00858713 Diisoheptadecanoylphosphatidylglycerol + 0.00858713 Dianteisoheptadecanoylphosphatidylglycerol + 0.00180606 Stearoyllipoteichoic acid (n=24), linked, unsubstituted + 0.00180606 Isoheptadecanoyllipoteichoic acid (n=24), linked, unsubstituted + 0.00180606 Anteisoheptadecanoyllipoteichoic acid (n=24), linked, unsubstituted + 0.00180606 Stearoyllipoteichoic acid (n=24), linked, glucose substituted + 0.00180606 Isoheptadecanoyllipoteichoic acid (n=24), linked, glucose substituted + 0.00180606 Anteisoheptadecanoyllipoteichoic acid (n=24), linked, glucose substituted + 0.00180606 Stearoyllipoteichoic acid (n=24), linked, N-acetyl-D-glucosamine + 0.00180606 Isoheptadecanoyllipoteichoic acid (n=24), linked, N-acetyl-D-glucosamine + 0.00180606 Anteisoheptadecanoyllipoteichoic acid (n=24), linked, N-acetyl-D-glucosamine + 0.00180606 Stearoyllipoteichoic acid (n=24), linked, D-alanine substituted + 0.00180606 Isoheptadecanoyllipoteichoic acid (n=24), linked, D-alanine substituted + 0.00180606 Anteisoheptadecanoyllipoteichoic acid (n=24), linked, D-alanine substituted + 0.00858713 Stearoylcardiolipin (B. subtilis) + 0.00858713 Isoheptadecanoylcardiolipin (B. subtilis) + 0.00858713 Anteisoheptadecanoylcardiolipin (B. subtilis) + Protein biosynthesis + DNA replication + RNA transcription => 45.354 H2O + 41.257 ADP + 41.2491 Phosphate + 0.184896 PPi + 0.00793966 Dimethylbenzimidazole + 0.00793966 Cobinamide + Biomass + 0.00793966 apo-ACP + 0.00722423 Peptidoglycan polymer (n-1 subunits)  (cytosol)

14. Teichoic acid (glucose substituted) export (rxn10195_c), EC 3.6.3.40
   Prenol-45n teichoic acid-glucose substituted + Peptidoglycan polymer (n-1 subunits) <=> H+ + Undecaprenylphosphate + glycerol teichoic acid (n=45), linked, glucose substituted  (cytosol)
   Genes: 942150_._3_._peg_._180 and 942150_._3_._peg_._777

15. Teichoic acid (unsubstituted) export (rxn10194_c), EC 3.6.3.40
   Prenol-45n teichoic acid + Peptidoglycan polymer (n-1 subunits) <=> H+ + Undecaprenylphosphate + glycerol teichoic acid (n=45), linked, unsubstituted  (cytosol)
   Genes: 942150_._3_._peg_._180 and 942150_._3_._peg_._777

16. Teichoic acid (D-alanine substituted) export (rxn10196_c), EC 3.6.3.40
   Prenol-45n teichoic acid-alanine substituted + Peptidoglycan polymer (n-1 subunits) <=> H+ + Undecaprenylphosphate + glycerol teichoic acid (n=45), linked, D-ala substituted  (cytosol)
   Genes: 942150_._3_._peg_._180 and 942150_._3_._peg_._777

17. Peptidoglycan subunit synthesis (rxn10199_c)
   Undecaprenyl-diphospho-N-acetylmuramoyl--N-acetylglucosamine-L-ala-D-glu-meso-2-6-diaminopimeloyl-D-ala-D-ala + Peptidoglycan polymer (n-1 subunits) <=> Bactoprenyl diphosphate + Peptidoglycan polymer (n subunits)  (cytosol)
   Genes: 942150_._3_._peg_._2250 or 942150_._3_._peg_._605

18. methionyl aminopeptidase (rxn12644_c)
   H2O + ala-L-Thr-L <=> L-Alanine + L-Threonine  (cytosol)
   Genes: 942150_._3_._peg_._2687 or 942150_._3_._peg_._517

19. aminopeptidase (rxn12639_c), EC 3.4.13.18
   H2O + Ala-Gln <=> L-Alanine + L-Glutamine  (cytosol)
   Genes: 942150_._3_._peg_._2687 or 942150_._3_._peg_._517

20. aminopeptidase (rxn12633_c), EC 3.4.13.18
   H2O + ala-L-asp-L <=> L-Alanine + L-Aspartate  (cytosol)
   Genes: 942150_._3_._peg_._2687 or 942150_._3_._peg_._517

21. aminopeptidase (rxn12642_c), EC 3.4.13.18
   H2O + Ala-His <=> L-Alanine + L-Histidine  (cytosol)
   Genes: 942150_._3_._peg_._2687 or 942150_._3_._peg_._517

22. methionyl aminopeptidase (rxn12636_c)
   H2O + H+ + met-L-ala-L <=> L-Alanine + L-Methionine  (cytosol)
   Genes: 942150_._3_._peg_._2687 or 942150_._3_._peg_._517

23. aminopeptidase (rxn12635_c), EC 3.4.13.18
   H2O + Gly-Met <=> Glycine + L-Methionine  (cytosol)
   Genes: 942150_._3_._peg_._2687 or 942150_._3_._peg_._517

24. Gly-Leu aminopeptidase (rxn12845_c), EC 3.4.11.2
   H2O + Gly-Leu <=> Glycine + L-Leucine  (cytosol)
   Genes: 942150_._3_._peg_._2687 or 942150_._3_._peg_._517

25. Glycodeoxycholate amidohydrolase (rxn03094_c), EC 3.5.1.24
   H2O + Glycodeoxycholate <=> Glycine + Deoxycholate  (cytosol)
   Genes: 942150_._3_._peg_._783

26. methionyl aminopeptidase (rxn12645_c)
   H2O + gly-asn-L <=> Glycine + L-Asparagine  (cytosol)
   Genes: 942150_._3_._peg_._2687 or 942150_._3_._peg_._517

27. Taurodeoxycholate amidohydrolase (rxn03095_c), EC 3.5.1.24
   H2O + Taurodeoxycholate <=> Taurine + Deoxycholate  (cytosol)
   Genes: 942150_._3_._peg_._783

28. L-Histidinol:NAD+ oxidoreductase (rxn00859_c), EC 1.1.1.23
   H2O + 2 NAD + L-Histidinol <=> 2 NADH + 3 H+ + L-Histidine  (cytosol)
   Genes: 942150_._3_._peg_._1586

29. thiazole phosphate synthesis (rxn09310_c)
   ATP + L-Tyrosine + L-Cysteine + 1-deoxy-D-xylulose5-phosphate => H2O + CO2 + PPi + AMP + L-Alanine + 2 H+ + 4-Methyl-5--2-phosphoethyl-thiazole + 4-Hydroxy-benzylalcohol  (cytosol)
   Genes: 942150_._3_._peg_._55

30. O-Succinyl-L-homoserine succinate-lyase (adding cysteine) (rxn01816_c), EC 2.5.1.48
   Succinate + H+ + Cystathionine <=> L-Cysteine + O-Succinyl-L-homoserine  (cytosol)
   Genes: 942150_._3_._peg_._1642

31. O-Acylcarnitine acylhydrolase (rxn06062_c), EC 3.1.1.28
   H2O + O-Acylcarnitine <=> Carboxylic acid + H+ + Carnitine  (cytosol)
   Genes: 942150_._3_._peg_._88

32. rxn07056 (rxn07056_c), EC 3.5.1.1, 3.5.1.12, 3.5.1.19
   H2O + Amide <=> NH3 + Carboxylic acid  (cytosol)
   Genes: 942150_._3_._peg_._1605 or 942150_._3_._peg_._2559

33. isohexadecanoyl-lipoteichoic acid synthesis (n=24), linked, unsubstituted (rxn10297_c), EC 2.7.8.12
   24 CDPglycerol + Diglucosyl-1,2 diisohexadecanoylglycerol <=> 24 CMP + 24 H+ + Isohexadecanoyllipoteichoic acid (n=24), linked, unsubstituted  (cytosol)
   Genes: 942150_._3_._peg_._861 or 942150_._3_._peg_._955

34. isohexadecanoyl-lipoteichoic acid synthesis (n=24), unlinked, D-alanine substituted (rxn10324_c)
   24 ATP + 24 D-Alanine + Isohexadecanoyllipoteichoic acid (n=24), linked, unsubstituted => 24 PPi + 24 AMP + 48 H+ + Isohexadecanoyllipoteichoic acid (n=24), linked, D-alanine substituted  (cytosol)
   Genes: 942150_._3_._peg_._800

35. isohexadecanoyl-lipoteichoic acid synthesis (n=24), linked, glucose substituted (rxn10306_c), EC 2.4.1.52
   24 UDP-glucose + Isohexadecanoyllipoteichoic acid (n=24), linked, unsubstituted <=> 24 UDP + Isohexadecanoyllipoteichoic acid (n=24), linked, glucose substituted  (cytosol)
   Genes: 942150_._3_._peg_._1537

36. DNA replication (rxn13783_c)
   => DNA replication  (cytosol)
   Genes: (942150_._3_._peg_._1764 or 942150_._3_._peg_._2048) and 942150_._3_._peg_._1088 and 942150_._3_._peg_._2038 and 942150_._3_._peg_._2039 and 942150_._3_._peg_._2042 and 942150_._3_._peg_._2043 and 942150_._3_._peg_._2286 and 942150_._3_._peg_._279 and 942150_._3_._peg_._288 and 942150_._3_._peg_._401 and 942150_._3_._peg_._537 and 942150_._3_._peg_._552 and 942150_._3_._peg_._694 and 942150_._3_._peg_._695 and 942150_._3_._peg_._702 and 942150_._3_._peg_._726 and 942150_._3_._peg_._735 and 942150_._3_._peg_._736 and 942150_._3_._peg_._743

37. ATP:guanidinoethyyl-methyl-phosphate phosphotransferase (rxn03046_c), EC 2.7.3.7
   ATP + Guanidinoethyl methyl phosphate <=> ADP + H+ + N'-Phosphoguanidinoethyl methyl phosphate  (cytosol)
   Genes: 942150_._3_._peg_._165

38. ATP:D-ribose-5-phosphate 1-phosphotransferase (rxn00771_c), EC 2.7.1.18
   ATP + H+ + ribose-5-phosphate <=> ADP + Ribose 1,5-bisphosphate  (cytosol)
   Genes: 942150_._3_._peg_._1490

39. Lysophospholipase L1 (2-acylglycerophosphoethanolamine, n-C16:1) (periplasm) (rxn08807_c), EC 3.1.1.5
   H2O + 1-Acyl-sn-glycero-3-phosphoethanolamine hexadec-9-enoyl <=> H+ + Glycerophosphoethanolamine + hexadecenoate  (cytosol)
   Genes: 942150_._3_._peg_._575

40. Lysophospholipase L2 (2-acylglycerophosphoethanolamine, n-C12:0) (rxn08838_c), EC 3.1.1.5
   H2O + 2-Acyl-sn-glycero-3-phosphoethanolamine dodecanoyl <=> H+ + Glycerophosphoethanolamine + ddca  (cytosol)
   Genes: 942150_._3_._peg_._575

41. Lysophospholipase L1 (2-acylglycerophosphoethanolamine, n-C18:1) (periplasm) (rxn08809_c), EC 3.1.1.5
   H2O + L-2-Lysophosphatidylethanolamine <=> H+ + Glycerophosphoethanolamine + octadecenoate  (cytosol)
   Genes: 942150_._3_._peg_._575

42. Lysophospholipase L2 (2-acylglycerophosphoethanolamine, n-C16:0) (rxn08841_c), EC 3.1.1.5
   H2O + 2-Acyl-sn-glycero-3-phosphoethanolamine (n-C16:0) <=> H+ + Palmitate + Glycerophosphoethanolamine  (cytosol)
   Genes: 942150_._3_._peg_._575

43. Lysophospholipase L1 (2-acylglycerophosphotidate, n-C16:0) (periplasm) (rxn08799_c), EC 3.1.1.5
   H2O + 1-hexadecanoyl-sn-glycerol 3-phosphate <=> 2 H+ + Glycerol-3-phosphate + Palmitate  (cytosol)
   Genes: 942150_._3_._peg_._575

44. isopentadecanoyl-CDPdiacylglycerol:sn-glycerol-3-phosphate 3-phosphatidyltransferase (rxn10262_c), EC 2.7.8.5
   Glycerol-3-phosphate + CDP-1,2-diisopentadecanoylglycerol <=> CMP + Diisopentadecanoylphosphatidylglycerophosphate  (cytosol)
   Genes: 942150_._3_._peg_._1424

45. Lysophospholipase L2 (2-acylglycerophosphotidate, n-C12:0) (rxn08817_c), EC 3.1.1.5
   H2O + 2-dodecanoyl-sn-glycerol 3-phosphate <=> 2 H+ + Glycerol-3-phosphate + ddca  (cytosol)
   Genes: 942150_._3_._peg_._575

46. Lysophospholipase L1 (2-acylglycerophosphotidate, n-C12:0) (periplasm) (rxn08796_c), EC 3.1.1.5
   H2O + 1-dodecanoyl-sn-glycerol 3-phosphate <=> H+ + Glycerol-3-phosphate + ddca  (cytosol)
   Genes: 942150_._3_._peg_._575

47. Lysophospholipase L2 (2-acylglycerophosphotidate, n-C18:1) (rxn08823_c), EC 3.1.1.5
   H2O + 2-octadec-11-enoyl-sn-glycerol 3-phosphate <=> 2 H+ + Glycerol-3-phosphate + octadecenoate  (cytosol)
   Genes: 942150_._3_._peg_._575

48. Glycerophosphodiester phosphodiesterase (Glycerophosphoglycerol) (rxn08669_c), EC 3.1.4.46
   H2O + Glycerophosphoglycerol <=> H+ + Glycerol-3-phosphate + Glycerol  (cytosol)
   Genes: 942150_._3_._peg_._1611 or 942150_._3_._peg_._2146 or 942150_._3_._peg_._492

49. Lysophospholipase L1 (2-acylglycerophosphotidate, n-C18:1) (periplasm) (rxn08802_c), EC 3.1.1.5
   H2O + 1-octadec-11-enoyl-sn-glycerol 3-phosphate <=> 2 H+ + Glycerol-3-phosphate + octadecenoate  (cytosol)
   Genes: 942150_._3_._peg_._575

50. anteisopentadecanoyl-CDPdiacylglycerol:sn-glycerol-3-phosphate 3-phosphatidyltransferase (rxn10263_c), EC 2.7.8.5
   Glycerol-3-phosphate + CDP-1,2-dianteisopentadecanoylglycerol <=> CMP + Dianteisopentadecanoylphosphatidylglycerophosphate  (cytosol)
   Genes: 942150_._3_._peg_._1424

51. Phosphatidylglycerol synthase (n-C16:0) (rxn09111_c), EC 2.7.8.5
   Glycerol-3-phosphate + CDP-1,2-dihexadecanoylglycerol <=> CMP + Phosphatidylglycerophosphate dihexadecanoyl  (cytosol)
   Genes: 942150_._3_._peg_._1424

52. Phosphatidylglycerol synthase (n-C18:1) (rxn09114_c), EC 2.7.8.5
   Glycerol-3-phosphate + CDP-1,2-dioctadec-11-enoylglycerol <=> CMP + Phosphatidylglycerophosphate dioctadec-11-enoyl  (cytosol)
   Genes: 942150_._3_._peg_._1424

53. Lysophospholipase L2 (2-acylglycerophosphotidate, n-C18:0) (rxn08822_c), EC 3.1.1.5
   H2O + 2-octadecanoyl-sn-glycerol 3-phosphate <=> 2 H+ + Glycerol-3-phosphate + ocdca  (cytosol)
   Genes: 942150_._3_._peg_._575

54. Lysophospholipase L1 (2-acylglycerophosphotidate, n-C18:0) (periplasm) (rxn08801_c), EC 3.1.1.5
   H2O + 1-octadecanoyl-sn-glycerol 3-phosphate <=> H+ + Glycerol-3-phosphate + ocdca  (cytosol)
   Genes: 942150_._3_._peg_._575

55. isohexadecanoyl-CDPdiacylglycerol:sn-glycerol-3-phosphate 3-phosphatidyltransferase (rxn10264_c), EC 2.7.8.5
   Glycerol-3-phosphate + CDP-1,2-diisohexadecanoylglycerol <=> CMP + Diisohexadecanoylphosphatidylglycerophosphate  (cytosol)
   Genes: 942150_._3_._peg_._1424

56. Lysophospholipase L2 (2-acylglycerophosphotidate, n-C16:1) (rxn08821_c), EC 3.1.1.5
   H2O + 2-hexadec-9-enoyl-sn-glycerol 3-phosphate <=> 2 H+ + Glycerol-3-phosphate + hexadecenoate  (cytosol)
   Genes: 942150_._3_._peg_._575

57. Phosphatidylglycerol synthase (n-C18:0) (rxn09113_c), EC 2.7.8.5
   Glycerol-3-phosphate + CDP-1,2-dioctadecanoylglycerol <=> CMP + Phosphatidylglycerophosphate dioctadecanoyl  (cytosol)
   Genes: 942150_._3_._peg_._1424

58. Lysophospholipase L2 (2-acylglycerophosphotidate, n-C16:0) (rxn08820_c), EC 3.1.1.5
   H2O + 2-hexadecanoyl-sn-glycerol 3-phosphate <=> 2 H+ + Glycerol-3-phosphate + Palmitate  (cytosol)
   Genes: 942150_._3_._peg_._575

59. Phosphatidylglycerol synthase (n-C14:1) (rxn09110_c), EC 2.7.8.5
   Glycerol-3-phosphate + CDP-1,2-ditetradec-7-enoylglycerol <=> CMP + Phosphatidylglycerophosphate ditetradec-7-enoyl  (cytosol)
   Genes: 942150_._3_._peg_._1424

60. Lysophospholipase L2 (2-acylglycerophosphotidate, n-C14:0) (rxn08818_c), EC 3.1.1.5
   H2O + 2-tetradecanoyl-sn-glycerol 3-phosphate <=> 2 H+ + Glycerol-3-phosphate + Myristic acid  (cytosol)
   Genes: 942150_._3_._peg_._575

61. anteisoheptadecanoyl-CDPdiacylglycerol:sn-glycerol-3-phosphate 3-phosphatidyltransferase (rxn10260_c), EC 2.7.8.5
   Glycerol-3-phosphate + CDP-1,2-dianteisoheptadecanoylglycerol <=> CMP + Dianteisoheptadecanoylphosphatidylglycerophosphate  (cytosol)
   Genes: 942150_._3_._peg_._1424

62. anteisoheptadecanoyl-Phosphatidylglycerophosphate phosphohydrolase (rxn10266_c), EC 3.1.3.27
   H2O + Dianteisoheptadecanoylphosphatidylglycerophosphate => Phosphate + H+ + Dianteisoheptadecanoylphosphatidylglycerol  (cytosol)

63. anteisoheptadecanoyl-cardiolipin synthase (rxn10338_c)
   2 Dianteisoheptadecanoylphosphatidylglycerol => Glycerol + Anteisoheptadecanoylcardiolipin (B. subtilis)  (cytosol)

64. Phosphatidylglycerol synthase (n-C14:0) (rxn09109_c), EC 2.7.8.5
   Glycerol-3-phosphate + CDP-1,2-ditetradecanoylglycerol <=> CMP + Phosphatidylglycerophosphate ditetradecanoyl  (cytosol)
   Genes: 942150_._3_._peg_._1424

65. isoheptadecanoyl-CDPdiacylglycerol:sn-glycerol-3-phosphate 3-phosphatidyltransferase (rxn10259_c), EC 2.7.8.5
   Glycerol-3-phosphate + CDP-1,2-diisoheptadecanoylglycerol <=> CMP + Diisoheptadecanoylphosphatidylglycerophosphate  (cytosol)
   Genes: 942150_._3_._peg_._1424

66. isoheptadecanoyl-Phosphatidylglycerophosphate phosphohydrolase (rxn10265_c), EC 3.1.3.27
   H2O + Diisoheptadecanoylphosphatidylglycerophosphate => Phosphate + H+ + Diisoheptadecanoylphosphatidylglycerol  (cytosol)

67. isoheptadecanoyl-cardiolipin synthase (rxn10337_c)
   2 Diisoheptadecanoylphosphatidylglycerol => Glycerol + Isoheptadecanoylcardiolipin (B. subtilis)  (cytosol)

68. Lysophospholipase L1 (2-acylglycerophosphotidate, n-C16:1) (periplasm) (rxn08800_c), EC 3.1.1.5
   H2O + 1-hexadec-9-enoyl-sn-glycerol 3-phosphate <=> 2 H+ + Glycerol-3-phosphate + hexadecenoate  (cytosol)
   Genes: 942150_._3_._peg_._575

69. isotetradecanoyl-CDPdiacylglycerol:sn-glycerol-3-phosphate 3-phosphatidyltransferase (rxn10261_c), EC 2.7.8.5
   Glycerol-3-phosphate + CDP-1,2-diisotetradecanoylglycerol <=> CMP + Diisotetradecanoylphosphatidylglycerophosphate  (cytosol)
   Genes: 942150_._3_._peg_._1424

70. Lysophospholipase L1 (2-acylglycerophosphotidate, n-C14:0) (periplasm) (rxn08797_c), EC 3.1.1.5
   H2O + 1-tetradecanoyl-sn-glycerol 3-phosphate <=> H+ + Glycerol-3-phosphate + Myristic acid  (cytosol)
   Genes: 942150_._3_._peg_._575

71. Phosphatidylglycerol synthase (n-C12:0) (rxn09108_c), EC 2.7.8.5
   Glycerol-3-phosphate + CDP-1,2-didodecanoylglycerol <=> CMP + Phosphatidylglycerophosphate didodecanoyl  (cytosol)
   Genes: 942150_._3_._peg_._1424

72. Phosphatidylglycerol synthase (n-C16:1) (rxn09112_c), EC 2.7.8.5
   Glycerol-3-phosphate + CDP-1,2-dihexadec-9-enoylglycerol <=> CMP + Phosphatidylglycerophosphate dihexadec-9-enoyl  (cytosol)
   Genes: 942150_._3_._peg_._1424

73. isoheptadecanoyl-glycerol-3-phosphate O-acyltransferase (rxn10205_c), EC 2.3.1.15
   Glycerol-3-phosphate + fa11coa => CoA + 1-isoheptadecanoyl-sn-glycerol 3-phosphate  (cytosol)

74. isoheptadecanoyl-1-acylglycerol-3-phosphate O-acyltransferase (rxn10214_c), EC 2.3.1.51
   fa11coa + 1-isoheptadecanoyl-sn-glycerol 3-phosphate => CoA + H+ + 1,2-diisoheptadecanoyl-sn-glycerol 3-phosphate  (cytosol)

75. isoheptadecanoyl-phosphatidate cytidylyltransferase (rxn10220_c), EC 2.7.7.41
   CTP + 1,2-diisoheptadecanoyl-sn-glycerol 3-phosphate <=> PPi + H+ + CDP-1,2-diisoheptadecanoylglycerol  (cytosol)
   Genes: 942150_._3_._peg_._825

76. isoheptadecanoyl-CDPdiacylglycerol-serine O-phosphatidyltransferase (rxn10226_c), EC 2.7.8.8
   L-Serine + CDP-1,2-diisoheptadecanoylglycerol => CMP + 2 H+ + Diisoheptadecanoylphosphatidylserine  (cytosol)

77. isoheptadecanoyl-phosphatidylserine decarboxylase (rxn10232_c), EC 4.1.1.65
   2 H+ + Diisoheptadecanoylphosphatidylserine => CO2 + Diisoheptadecanoylphosphatidylethanolamine  (cytosol)

78. isoheptadecanoyl-Diacylglycerol kinase (rxn10253_c), EC 2.7.1.107
   ADP + 1,2-diisoheptadecanoyl-sn-glycerol 3-phosphate => ATP + 1,2-Diisoheptadecanoyl-sn-glycerol  (cytosol)

79. isoheptadecanoyl-UDP-glucosyltransferase (monoglucosyl) (rxn10283_c)
   UDP-glucose + 1,2-Diisoheptadecanoyl-sn-glycerol => UDP + Monoglucosyl-1,2 diisoheptadecanoylglycerol  (cytosol)

80. isoheptadecanoyl-UDP-glucosyltransferase (diglucosyl) (rxn10274_c)
   UDP-glucose + Monoglucosyl-1,2 diisoheptadecanoylglycerol => UDP + Diglucosyl-1,2 diisoheptadecanoylglycerol  (cytosol)

81. isoheptadecanoyl-lipoteichoic acid synthesis (n=24), linked, unsubstituted (rxn10292_c), EC 2.7.8.12
   24 CDPglycerol + Diglucosyl-1,2 diisoheptadecanoylglycerol <=> 24 CMP + 24 H+ + Isoheptadecanoyllipoteichoic acid (n=24), linked, unsubstituted  (cytosol)
   Genes: 942150_._3_._peg_._861 or 942150_._3_._peg_._955

82. isoheptadecanoyl-lipoteichoic acid synthesis (n=24), linked, glucose substituted (rxn10301_c), EC 2.4.1.52
   24 UDP-glucose + Isoheptadecanoyllipoteichoic acid (n=24), linked, unsubstituted <=> 24 UDP + Isoheptadecanoyllipoteichoic acid (n=24), linked, glucose substituted  (cytosol)
   Genes: 942150_._3_._peg_._1537

83. isoheptadecanoyl-lipoteichoic acid synthesis (n=24), unlinked, D-alanine substituted (rxn10319_c)
   24 ATP + 24 D-Alanine + Isoheptadecanoyllipoteichoic acid (n=24), linked, unsubstituted => 24 PPi + 24 AMP + 48 H+ + Isoheptadecanoyllipoteichoic acid (n=24), linked, D-alanine substituted  (cytosol)
   Genes: 942150_._3_._peg_._800

84. isoheptadecanoyl-lipoteichoic acid synthesis (n=24), linked, N-acetylglucosamine substituted (rxn10310_c), EC 2.7.8.-
   24 UDP-N-acetylglucosamine + Isoheptadecanoyllipoteichoic acid (n=24), linked, unsubstituted => 24 UDP + Isoheptadecanoyllipoteichoic acid (n=24), linked, N-acetyl-D-glucosamine  (cytosol)

85. anteisoheptadecanoyl-glycerol-3-phosphate O-acyltransferase (rxn10206_c), EC 2.3.1.15
   Glycerol-3-phosphate + fa12coa => CoA + 1-anteisoheptadecanoyl-sn-glycerol 3-phosphate  (cytosol)

86. anteisoheptadecanoyl-1-acylglycerol-3-phosphate O-acyltransferase (rxn10215_c), EC 2.3.1.51
   fa12coa + 1-anteisoheptadecanoyl-sn-glycerol 3-phosphate => CoA + H+ + 1,2-dianteisoheptadecanoyl-sn-glycerol 3-phosphate  (cytosol)

87. anteisoheptadecanoyl-phosphatidate cytidylyltransferase (rxn10221_c), EC 2.7.7.41
   CTP + 1,2-dianteisoheptadecanoyl-sn-glycerol 3-phosphate <=> PPi + H+ + CDP-1,2-dianteisoheptadecanoylglycerol  (cytosol)
   Genes: 942150_._3_._peg_._825

88. anteisoheptadecanoyl-CDPdiacylglycerol-serine O-phosphatidyltransferase (rxn10227_c), EC 2.7.8.8
   L-Serine + CDP-1,2-dianteisoheptadecanoylglycerol => CMP + 2 H+ + Dianteisoheptadecanoylphosphatidylserine  (cytosol)

89. anteisoheptadecanoyl-phosphatidylserine decarboxylase (rxn10233_c), EC 4.1.1.65
   2 H+ + Dianteisoheptadecanoylphosphatidylserine => CO2 + Dianteisoheptadecanoylphosphatidylethanolamine  (cytosol)

90. anteisoheptadecanoyl-Diacylglycerol kinase (rxn10254_c), EC 2.7.1.107
   ADP + 1,2-dianteisoheptadecanoyl-sn-glycerol 3-phosphate => ATP + 1,2-Dianteisoheptadecanoyl-sn-glycerol  (cytosol)

91. anteisoheptadecanoyl-UDP-glucosyltransferase (monoglucosyl) (rxn10284_c)
   UDP-glucose + 1,2-Dianteisoheptadecanoyl-sn-glycerol => UDP + Monoglucosyl-1,2 dianteisoheptadecanoylglycerol  (cytosol)

92. anteisoheptadecanoyl-UDP-glucosyltransferase (diglucosyl) (rxn10275_c)
   UDP-glucose + Monoglucosyl-1,2 dianteisoheptadecanoylglycerol => UDP + Diglucosyl-1,2 dianteisoheptadecanoylglycerol  (cytosol)

93. anteisoheptadecanoyl-lipoteichoic acid synthesis (n=24), linked, unsubstituted (rxn10293_c), EC 2.7.8.12
   24 CDPglycerol + Diglucosyl-1,2 dianteisoheptadecanoylglycerol <=> 24 CMP + 24 H+ + Anteisoheptadecanoyllipoteichoic acid (n=24), linked, unsubstituted  (cytosol)
   Genes: 942150_._3_._peg_._861 or 942150_._3_._peg_._955

94. anteisoheptadecanoyl-lipoteichoic acid synthesis (n=24), linked, glucose substituted (rxn10302_c), EC 2.4.1.52
   24 UDP-glucose + Anteisoheptadecanoyllipoteichoic acid (n=24), linked, unsubstituted <=> 24 UDP + Anteisoheptadecanoyllipoteichoic acid (n=24), linked, glucose substituted  (cytosol)
   Genes: 942150_._3_._peg_._1537

95. anteisoheptadecanoyl-lipoteichoic acid synthesis (n=24), unlinked, D-alanine substituted (rxn10320_c)
   24 ATP + 24 D-Alanine + Anteisoheptadecanoyllipoteichoic acid (n=24), linked, unsubstituted => 24 PPi + 24 AMP + 48 H+ + Anteisoheptadecanoyllipoteichoic acid (n=24), linked, D-alanine substituted  (cytosol)
   Genes: 942150_._3_._peg_._800

96. anteisoheptadecanoyl-lipoteichoic acid synthesis (n=24), linked, N-acetylglucosamine substituted (rxn10311_c), EC 2.7.8.-
   24 UDP-N-acetylglucosamine + Anteisoheptadecanoyllipoteichoic acid (n=24), linked, unsubstituted => 24 UDP + Anteisoheptadecanoyllipoteichoic acid (n=24), linked, N-acetyl-D-glucosamine  (cytosol)

97. Lysophospholipase L2 (2-acylglycerophosphoethanolamine, n-C14:0) (rxn08839_c), EC 3.1.1.5
   H2O + 2-Acyl-sn-glycero-3-phosphoethanolamine tetradecanoyl <=> H+ + Glycerophosphoethanolamine + Myristic acid  (cytosol)
   Genes: 942150_._3_._peg_._575

98. Lysophospholipase L2 (2-acylglycerophosphoethanolamine, n-C18:1) (rxn08844_c), EC 3.1.1.5
   H2O + 2-Acyl-sn-glycero-3-phosphoethanolamine octadec-11-enoyl <=> H+ + Glycerophosphoethanolamine + octadecenoate  (cytosol)
   Genes: 942150_._3_._peg_._575

99. Lysophospholipase L2 (2-acylglycerophosphoethanolamine, n-C18:0) (rxn08843_c), EC 3.1.1.5
   H2O + 2-Acyl-sn-glycero-3-phosphoethanolamine (n-C18:0) <=> H+ + Glycerophosphoethanolamine + ocdca  (cytosol)
   Genes: 942150_._3_._peg_._575

100. Lysophospholipase L1 (2-acylglycerophosphoethanolamine, n-C14:0) (periplasm) (rxn08804_c), EC 3.1.1.5
   H2O + 1-Acyl-sn-glycero-3-phosphoethanolamine tetradecanoyl <=> H+ + Glycerophosphoethanolamine + Myristic acid  (cytosol)
   Genes: 942150_._3_._peg_._575

101. Lysophospholipase L1 (2-acylglycerophosphoethanolamine, n-C12:0) (periplasm) (rxn08803_c), EC 3.1.1.5
   H2O + 1-Acyl-sn-glycero-3-phosphoethanolamine dodecanoyl <=> H+ + Glycerophosphoethanolamine + ddca  (cytosol)
   Genes: 942150_._3_._peg_._575

102. Lysophospholipase L1 (2-acylglycerophosphoethanolamine, n-C16:0) (periplasm) (rxn08806_c), EC 3.1.1.5
   H2O + 1-Acyl-sn-glycero-3-phosphoethanolamine hexadecanoyl <=> H+ + Palmitate + Glycerophosphoethanolamine  (cytosol)
   Genes: 942150_._3_._peg_._575

103. Lysophospholipase L1 (2-acylglycerophosphoglycerol, n-C16:0) (periplasm) (rxn08813_c), EC 3.1.1.5
   H2O + 1-Acyl-sn-glycero-3-phosphoglycerol hexadecanoyl <=> H+ + Palmitate + Glycerophosphoglycerol  (cytosol)
   Genes: 942150_._3_._peg_._575

104. Lysophospholipase L2 (2-acylglycerophosphoglycerol, n-C16:0) (rxn08848_c), EC 3.1.1.5
   H2O + 2-Acyl-sn-glycero-3-phosphoglycerol hexadecanoyl <=> H+ + Palmitate + Glycerophosphoglycerol  (cytosol)
   Genes: 942150_._3_._peg_._575

105. Lysophospholipase L1 (2-acylglycerophosphoglycerol, n-C16:1) (periplasm) (rxn08814_c), EC 3.1.1.5
   H2O + 1-Acyl-sn-glycero-3-phosphoglycerol hexadec-9-enoyl <=> H+ + Glycerophosphoglycerol + hexadecenoate  (cytosol)
   Genes: 942150_._3_._peg_._575

106. Lysophospholipase L2 (2-acylglycerophosphoglycerol, n-C12:0) (rxn08845_c), EC 3.1.1.5
   H2O + 2-Acyl-sn-glycero-3-phosphoglycerol dodecanoyl <=> H+ + ddca + Glycerophosphoglycerol  (cytosol)
   Genes: 942150_._3_._peg_._575

107. Lysophospholipase L1 (2-acylglycerophosphoglycerol, n-C12:0) (periplasm) (rxn08810_c), EC 3.1.1.5
   H2O + 1-Acyl-sn-glycero-3-phosphoglycerol dodecanoyl <=> H+ + ddca + Glycerophosphoglycerol  (cytosol)
   Genes: 942150_._3_._peg_._575

108. Lysophospholipase L1 (2-acylglycerophosphoglycerol, n-C18:0) (periplasm) (rxn08815_c), EC 3.1.1.5
   H2O + 1-Acyl-sn-glycero-3-phosphoglycerol octadecanoyl <=> H+ + ocdca + Glycerophosphoglycerol  (cytosol)
   Genes: 942150_._3_._peg_._575

109. Lysophospholipase L2 (2-acylglycerophosphoglycerol, n-C18:0) (rxn08850_c), EC 3.1.1.5
   H2O + 2-Acyl-sn-glycero-3-phosphoglycerol octadecanoyl <=> H+ + ocdca + Glycerophosphoglycerol  (cytosol)
   Genes: 942150_._3_._peg_._575

110. Phospholipase A1 (phosphatidylethanolamine, n-C18:0) (periplasm) (rxn09135_c), EC 3.1.1.32
   H+ + ocdca + 2-Acyl-sn-glycero-3-phosphoethanolamine (n-C18:0) => H2O + phosphatidylethanolamine dioctadecanoyl  (cytosol)

111. Phospholipase A1 (phosphatidylglycerol, n-C18:0) (periplasm) (rxn09142_c), EC 3.1.1.32
   H+ + ocdca + 2-Acyl-sn-glycero-3-phosphoglycerol octadecanoyl => H2O + Phosphatidylglycerol dioctadecanoyl  (cytosol)

112. stearoyl-cardiolipin synthase (rxn10336_c)
   2 Phosphatidylglycerol dioctadecanoyl => Glycerol + Stearoylcardiolipin (B. subtilis)  (cytosol)

113. Phospholipase A1 (phosphatidate, n-C18:0) (periplasm) (rxn09128_c), EC 3.1.1.32
   H+ + ocdca + 2-octadecanoyl-sn-glycerol 3-phosphate => H2O + 1,2-dioctadecanoyl-sn-glycerol 3-phosphate  (cytosol)

114. CDP-diacylglycerol synthetase (n-C18:0) (rxn08311_c), EC 2.7.7.41
   CTP + 1,2-dioctadecanoyl-sn-glycerol 3-phosphate <=> PPi + H+ + CDP-1,2-dioctadecanoylglycerol  (cytosol)
   Genes: 942150_._3_._peg_._825

115. diacylglycerol kinase (n-C18:0) (rxn08299_c), EC 2.7.1.107
   ADP + 1,2-dioctadecanoyl-sn-glycerol 3-phosphate => ATP + 1,2-Diacyl-sn-glycerol dioctadecanoyl  (cytosol)

116. stearoyl-UDP-glucosyltransferase (monoglucosyl) (rxn10282_c)
   UDP-glucose + 1,2-Diacyl-sn-glycerol dioctadecanoyl => UDP + Monoglucosyl-1,2 distearoylglycerol  (cytosol)

117. stearoyl-UDP-glucosyltransferase (diglucosyl) (rxn10273_c)
   UDP-glucose + Monoglucosyl-1,2 distearoylglycerol => UDP + Diglucosyl-1,2 distearoylglycerol  (cytosol)

118. stearoyl-lipoteichoic acid synthesis (n=24), linked, unsubstituted (rxn10291_c), EC 2.7.8.12
   24 CDPglycerol + Diglucosyl-1,2 distearoylglycerol <=> 24 CMP + 24 H+ + Stearoyllipoteichoic acid (n=24), linked, unsubstituted  (cytosol)
   Genes: 942150_._3_._peg_._861 or 942150_._3_._peg_._955

119. stearoyl-lipoteichoic acid synthesis (n=24), linked, glucose substituted (rxn10300_c), EC 2.4.1.52
   24 UDP-glucose + Stearoyllipoteichoic acid (n=24), linked, unsubstituted <=> 24 UDP + Stearoyllipoteichoic acid (n=24), linked, glucose substituted  (cytosol)
   Genes: 942150_._3_._peg_._1537

120. stearoyl-lipoteichoic acid synthesis (n=24), unlinked, D-alanine substituted (rxn10318_c)
   24 ATP + 24 D-Alanine + Stearoyllipoteichoic acid (n=24), linked, unsubstituted => 24 PPi + 24 AMP + 48 H+ + Stearoyllipoteichoic acid (n=24), linked, D-alanine substituted  (cytosol)
   Genes: 942150_._3_._peg_._800

121. stearoyl-lipoteichoic acid synthesis (n=24), linked, N-acetylglucosamine substituted (rxn10309_c), EC 2.7.8.-
   24 UDP-N-acetylglucosamine + Stearoyllipoteichoic acid (n=24), linked, unsubstituted => 24 UDP + Stearoyllipoteichoic acid (n=24), linked, N-acetyl-D-glucosamine  (cytosol)

122. Lysophospholipase L1 (2-acylglycerophosphoglycerol, n-C14:1) (periplasm) (rxn08812_c), EC 3.1.1.5
   H2O + 1-Acyl-sn-glycero-3-phosphoglycerol tetradec-7-enoyl <=> H+ + Glycerophosphoglycerol + tetradecenoate  (cytosol)
   Genes: 942150_._3_._peg_._575

123. Lysophospholipase L2 (2-acylglycerophosphoglycerol, n-C14:0) (rxn08846_c), EC 3.1.1.5
   H2O + 2-Acyl-sn-glycero-3-phosphoglycerol tetradecanoyl <=> H+ + Glycerophosphoglycerol + Myristic acid  (cytosol)
   Genes: 942150_._3_._peg_._575

124. Lysophospholipase L2 (2-acylglycerophosphoglycerol, n-C18:1) (rxn08851_c), EC 3.1.1.5
   H2O + 2-Acyl-sn-glycero-3-phosphoglycerol octadec-11-enoyl <=> H+ + Glycerophosphoglycerol + octadecenoate  (cytosol)
   Genes: 942150_._3_._peg_._575

125. Lysophospholipase L1 (2-acylglycerophosphoglycerol, n-C14:0) (periplasm) (rxn08811_c), EC 3.1.1.5
   H2O + 1-Acyl-sn-glycero-3-phosphoglycerol tetradecanoyl <=> H+ + Glycerophosphoglycerol + Myristic acid  (cytosol)
   Genes: 942150_._3_._peg_._575

126. Lysophospholipase L1 (2-acylglycerophosphoglycerol, n-C18:1) (periplasm) (rxn08816_c), EC 3.1.1.5
   H2O + 1-Acyl-sn-glycero-3-phosphoglycerol octadec-11-enoyl <=> H+ + Glycerophosphoglycerol + octadecenoate  (cytosol)
   Genes: 942150_._3_._peg_._575

127. Lysophospholipase L2 (2-acylglycerophosphoglycerol, n-C16:1) (rxn08849_c), EC 3.1.1.5
   H2O + 2-Acyl-sn-glycero-3-phosphoglycerol hexadec-9-enoyl <=> H+ + Glycerophosphoglycerol + hexadecenoate  (cytosol)
   Genes: 942150_._3_._peg_._575

128. Lysophospholipase L2 (2-acylglycerophosphoethanolamine, n-C16:1) (rxn08842_c), EC 3.1.1.5
   H2O + 2-Acyl-sn-glycero-3-phosphoethanolamine hexadec-9-enoyl <=> H+ + Glycerophosphoethanolamine + hexadecenoate  (cytosol)
   Genes: 942150_._3_._peg_._575

129. Lysophospholipase L1 (2-acylglycerophosphoethanolamine, n-C14:1) (periplasm) (rxn08805_c), EC 3.1.1.5
   H2O + 1-Acyl-sn-glycero-3-phosphoethanolamine tetradec-7-enoyl <=> H+ + Glycerophosphoethanolamine + tetradecenoate  (cytosol)
   Genes: 942150_._3_._peg_._575

130. isohexadecanoyl-phosphatidate cytidylyltransferase (rxn10225_c), EC 2.7.7.41
   CTP + 1,2-diisohexadecanoyl-sn-glycerol 3-phosphate <=> PPi + H+ + CDP-1,2-diisohexadecanoylglycerol  (cytosol)
   Genes: 942150_._3_._peg_._825

131. rxn03463 (rxn03463_c), EC 2.4.99.8
   CMP-N-acetylneuraminate + GT1a <=> CMP + H+ + GQ1  (cytosol)
   Genes: 942150_._3_._peg_._524

132. Acylneuraminyl hydrolase (rxn03465_c), EC 3.2.1.18
   Neu5Ac + GT1b <=> H2O + GQ1  (cytosol)
   Genes: 942150_._3_._peg_._2749

133. Lactose galactohydrolase (rxn00816_c), EC 3.2.1.108, 3.2.1.23
   H2O + LACT <=> D-Glucose + Galactose  (cytosol)
   Genes: (942150_._3_._peg_._1895 or 942150_._3_._peg_._1901 or 942150_._3_._peg_._2558) or (942150_._3_._peg_._1895 or 942150_._3_._peg_._1901 or 942150_._3_._peg_._2558)

134. Maltodextrin glucosidase (maltopentaose) (rxn08934_c)
   H2O + Maltopentaose <=> D-Glucose + Maltotetraose  (cytosol)
   Genes: 942150_._3_._peg_._2632 or 942150_._3_._peg_._2643

135. Maltodextrin glucosidase (maltohexaose) (rxn08935_c)
   H2O + Maltohexaose <=> D-Glucose + Maltopentaose  (cytosol)
   Genes: 942150_._3_._peg_._2632 or 942150_._3_._peg_._2643

136. Maltodextrin glucosidase (maltotetraose) (rxn08933_c)
   H2O + Maltotetraose <=> D-Glucose + Amylotriose  (cytosol)
   Genes: 942150_._3_._peg_._2632 or 942150_._3_._peg_._2643

137. D-glucose aldose-ketose-isomerase (rxn00223_c), EC 5.3.1.5
   D-Glucose <=> D-Fructose  (cytosol)
   Genes: 942150_._3_._peg_._1904 or 942150_._3_._peg_._1540

138. ATP:D-fructose 6-phosphotransferase (rxn00547_c), EC 2.7.1.1, 2.7.1.4
   ATP + D-Fructose <=> ADP + H+ + D-fructose-6-phosphate  (cytosol)
   Genes: 942150_._3_._peg_._1603 or 942150_._3_._peg_._1960 or 942150_._3_._peg_._2355

139. ITP:D-fructose-6-phosphate 1-phosphotransferase (rxn00557_c), EC 2.7.1.11
   ITP + D-fructose-6-phosphate <=> H+ + IDP + D-fructose-1,6-bisphosphate  (cytosol)
   Genes: 942150_._3_._peg_._2145 or 942150_._3_._peg_._2497

140. UTP:D-fructose-6-phosphate 1-phosphotransferase (rxn00556_c), EC 2.7.1.11
   UTP + D-fructose-6-phosphate <=> UDP + H+ + D-fructose-1,6-bisphosphate  (cytosol)
   Genes: 942150_._3_._peg_._2145 or 942150_._3_._peg_._2497

141. ADP:D-fructose-6-phosphate 1-phosphotransferase (rxn04043_c), EC 2.7.1.146
   ADP + D-fructose-6-phosphate <=> AMP + 2 H+ + D-fructose-1,6-bisphosphate  (cytosol)
   Genes: 942150_._3_._peg_._1376 or 942150_._3_._peg_._2328

142. CTP:D-fructose-6-phosphate 1-phosphotransferase (rxn00554_c), EC 2.7.1.11
   CTP + D-fructose-6-phosphate <=> H+ + CDP + D-fructose-1,6-bisphosphate  (cytosol)
   Genes: 942150_._3_._peg_._2145 or 942150_._3_._peg_._2497

143. D-Mannitol-1-phosphate:NAD+ 5-oxidoreductase (rxn00546_c), EC 1.1.1.17
   NAD + D-mannitol-1-phosphate <=> NADH + H+ + D-fructose-6-phosphate  (cytosol)
   Genes: 942150_._3_._peg_._2678 or 942150_._3_._peg_._2678

144. D-mannose-6-phosphate aldose-ketose-isomerase (rxn00559_c), EC 5.3.1.8
   D-mannose-6-phosphate <=> D-fructose-6-phosphate  (cytosol)
   Genes: 942150_._3_._peg_._1493

145. D-glucose-6-phosphate aldose-ketose-isomerase (rxn00558_c), EC 5.3.1.9
   D-glucose-6-phosphate <=> D-fructose-6-phosphate  (cytosol)
   Genes: 942150_._3_._peg_._1540

146. Maltodextrin glucosidase (maltoheptaose) (rxn08936_c)
   H2O + Maltoheptaose <=> D-Glucose + Maltohexaose  (cytosol)
   Genes: 942150_._3_._peg_._2632 or 942150_._3_._peg_._2643

147. beta-glucosidase (methyl-alpha-D-glucoside) (rxn09978_c), EC 3.2.1.21
   H2O + alpha-Methyl-D-glucoside <=> D-Glucose + Methanol  (cytosol)
   Genes: 942150_._3_._peg_._2749

148. beta-glucosidase (rxn09979_c), EC 3.2.1.21
   H2O + beta-Methylglucoside <=> D-Glucose + Methanol  (cytosol)
   Genes: 942150_._3_._peg_._2749

149. Gal-beta1->3GalNAc-beta1->4Gal-beta1->4Glc-beta1->1'Cer galactohydrolase (rxn03462_c), EC 3.2.1.23
   H2O + GA1 <=> Galactose + GA2  (cytosol)
   Genes: 942150_._3_._peg_._1895 or 942150_._3_._peg_._1901 or 942150_._3_._peg_._2558